Subdoligranulum (TobyL98/RP2_gutFBA): genome-scale metabolic model of Subdoligranulum variabile DSM 15176
File Subdoligranulum.mat in the GitHub repository TobyL98/RP2_gutFBA.
Stefania Magnusdottir, Almut Heinken, Laura Kutt, Dmitry Ravcheev, Eugen Bauer, Ines Thiele

The model has 1057 reactions, 961 metabolites and 1313 genes. Metabolites by compartment: cytosol 843, extracellular space 118.

Subsystems (reactions, genes):
- Glycerophospholipid metabolism: 150, 28
- Exchange/demand reaction: 131, 214
- Transport, extracellular: 125, 188
- Fatty acid synthesis: 90, 22
- Nucleotide interconversion: 48, 44
- Glycolysis/gluconeogenesis: 32, 64
- Vitamin B12 metabolism: 29, 30
- Pyrimidine synthesis: 25, 40
- Valine, leucine, and isoleucine metabolism: 24, 26
- Cell wall biosynthesis: 23, 37
- Fatty acid oxidation: 20, 11
- Pentose phosphate pathway: 19, 67
- Peptide metabolism: 18, 4
- Glycine, serine, alanine and threonine metabolism: 16, 28
- Starch and sucrose metabolism: 15, 45
- Fructose and mannose metabolism: 15, 27
- Pyruvate metabolism: 14, 36
- Arginine and Proline Metabolism: 13, 35
- Aminosugar metabolism: 12, 40
- Methionine and cysteine metabolism: 12, 25
- Histidine metabolism: 12, 22
- Purine catabolism: 11, 12
- Purine synthesis: 11, 21
- Pentose and glucuronate interconversions: 11, 35
- Terpenoid backbone biosynthesis: 11, 12
- NAD metabolism: 11, 16
- Phenylalanine metabolism: 10, 22
- Alanine and aspartate metabolism: 9, 38
- Folate metabolism: 9, 10
- Lysine metabolism: 8, 17
- CoA synthesis: 8, 14
- Citric acid cycle: 8, 14
- Butanoate metabolism: 7, 8
- Vitamin B6 metabolism: 7, 10
- Thiamine metabolism: 7, 19
- Plant polysaccharide degradation: 7, 13
- Pyrimidine catabolism: 6, 8
- Glyoxylate and dicarboxylate metabolism: 6, 14
- Urea cycle: 5, 10
- Heme synthesis: 5, 2
- Galactose metabolism: 5, 32
- Glutamate metabolism: 5, 18
- Unassigned: 5, 12
- Nucleotide salvage pathway: 4, 6
- Lipopolysaccharide biosynthesis: 4, 10
- Tyrosine metabolism: 4, 6
- Cholesterol metabolism: 3, 4
- Vitamin B2 metabolism: 3, 6
- Nucleotide sugar metabolism: 3, 6
- Propanoate metabolism: 3, 6
- beta-Alanine metabolism: 2, 2
- Biotin metabolism: 2, 4
- tRNA Charging: 2, 2
- Tropane, piperidine and pyridine alkaloid biosynthesis: 1, 0
- Tryptophan metabolism: 1, 2
- Glutathione metabolism: 1, 4
- Energy metabolism: 1, 30
- Nitrogen metabolism: 1, 0
- Benzoate degradation: 1, 4
- Miscellaneous: 1, 0
- Oxidative phosphorylation: 1, 2
- Others: 1, 0
- Selenoamino acid metabolism: 1, 2
- Sulfur metabolism: 1, 8
- Reactions with no subsystem: 1, 0

Biomass reaction biomass525: 0.0078094 Nicotinamide adenine dinucleotide phosphate + 34.7965 Water + 0.25601 L-glutamate(1-) + 0.0078094 acyl carrier protein + 0.0078094 Coenzyme A + 0.0078094 Nicotinamide adenine dinucleotide + 0.5958 Glycine + 40.1701 ATP + 0.2091 GTP + 0.25601 L-glutamine + 0.011747 dTTP + 0.12988 CTP + 0.011747 dATP + 0.011747 dCTP + 0.011747 dGTP + 0.23468 L-aspartate(1-) + 0.50006 L-alanine + 0.092623 L-histidine + 0.43866 L-leucine + 0.24665 L-threonine + 0.08898 L-cysteine + 0.28827 L-argininium(1+) + 0.23468 L-asparagine + 0.0078094 calcium(2+) + 0.0078094 sulfate + 0.0078094 S-Adenosyl-L-methionine + 0.14027 UTP + 0.0078094 Co2+ + 0.0078094 Cu2+ + 0.33355 L-lysinium(1+) + 0.0078094 Fe2+ + 0.0078094 Fe3+ + 0.0078094 Flavin adenine dinucleotide oxidized + 0.2097 L-serine + 0.14934 L-methionine + 0.18056 L-phenylalanine + 0.21543 L-proline + 0.13425 L-tyrosine + 0.28255 L-isoleucine + 0.0078094 potassium + 0.0078094 magnesium + 0.0078094 Mn2+ + 0.092476 Undecaprenyl diphosphate + 0.092476 Peptidoglycan polymer (n subunits) + 0.0078094 Pyridoxal 5'-phosphate + 0.0078094 Riboflavin + 0.055157 L-tryptophan + 0.4116 L-valine + 0.0078094 Zinc + DNA replication + Protein biosynthesis + 0.0078094 Chloride + RNA transcription => 40 proton + 39.9922 hydrogenphosphate + 0.6024 Diphosphate + 40 ADP + 0.0078094 apoprotein + Produced biomass + 0.092476 Peptidoglycan polymer (n-1 subunits)